AGORA2 Cutibacterium acnes HL027PA2: Pyruvate metabolism
Organism: Cutibacterium acnes HL027PA2
21 reactions and 27 genes.

1. aldehyde dehydrogenase (aminoacetaldehyde, nad[c]) (AACGLYDH), EC 1.2.1.3
   Aminoacetaldehyde + H2O + NAD+ <-> Glycine + 2 H+ + NADH  (cytosol)
   Genes: WP_002516030.1

2. (R)-Acetoin racemase (ACTNR)
   (R)-Acetoin <-> (S)-Acetoin  (cytosol)
   Genes: WP_002516775.1 or HMPREF9610_RS09305

3. 2-Oxogluterate synthase (AKGS), EC 1.2.4.2, 1.8.1.4, 2.3.1.61
   CO2 + NADH + Succinyl-CoA -> 2-Oxoglutarate + CoA + NAD+  (cytosol)
   Genes: HMPREF9610_RS09605 or HMPREF9610_RS09605

4. alcohol dehydrogenase (glycerol) (ALCD19), EC 1.1.1.1
   D-Glyceraldehyde + H+ + NADH <-> Glycerol + NAD+  (cytosol)
   Genes: HMPREF9610_RS02535 or WP_002529727.1 or HMPREF9610_RS08695 or WP_002515577.1 or HMPREF9610_RS05265 or HMPREF9610_RS00065

5. Dihydroxyacetone phosphotransferase (DHAPT), EC 2.7.1.121
   glycerone + Phosphoenolpyruvate -> Dihydroxyacetone phosphate + Pyruvate  (cytosol)
   Genes: HMPREF9610_RS06055 or HMPREF9610_RS06055 or HMPREF9610_RS06060 or HMPREF9610_RS06065

6. D-Lactate Dehydrogenase (LDH_D), EC 1.1.1.28
   D-lactate + NAD+ <-> H+ + NADH + Pyruvate  (cytosol)
   Genes: HMPREF9610_RS00075 or HMPREF9610_RS00075

7. pyruvate formate lyase (PFL), EC 2.3.1.54
   CoA + Pyruvate -> Acetyl-CoA + Formate  (cytosol)

8. acetaldehyde dehydrogenase (acetylating) (ACALD), EC 1.2.1.10
   Acetaldehyde + CoA + NAD+ <-> Acetyl-CoA + H+ + NADH  (cytosol)

9. Acetyl-CoA:carbon-dioxide ligase (ADP-forming) (ACCOACL), EC 6.4.1.2
   Acetyl-CoA + Carboxybiotin-carboxyl-carrier protein -> Holocarboxylase (biotin covalent bound to Lys residue of apoC) + Malonyl-CoA  (cytosol)
   Genes: HMPREF9610_RS03765 and HMPREF9610_RS03765

10. Pyruvate-flavodoxin oxidoreductase (EC 1.2.7.-) (POR4), EC 1.2.7.1
   Acetyl-CoA + CO2 + Reduced ferredoxin <-> CoA + Oxidized ferredoxin + H+ + Pyruvate  (cytosol)
   Genes: HMPREF9610_RS01860

11. pyruvate oxidase (POX), EC 1.2.2.2
   H2O + Pyruvate + Ubiquinone-8 -> Acetate + CO2 + Ubiquinol-8  (cytosol)
   Genes: HMPREF9610_RS04335

12. acetate kinase (ACKr), EC 2.7.2.1
   Acetate + ATP <-> Acetyl phosphate + ADP  (cytosol)

13. phosphotransacetylase (PTAr), EC 2.3.1.8
   Acetyl-CoA + phosphate <-> Acetyl phosphate + CoA  (cytosol)

14. Pyrophosphate:acetate phosphotransferase (PPIACPT)
   Acetate + Diphosphate -> Acetyl phosphate + phosphate  (cytosol)
   Genes: HMPREF9610_RS06435 or WP_002515151.1

15. pyruvate oxidase (PYROX), EC 1.2.3.3
   H+ + O2 + phosphate + Pyruvate -> Acetyl phosphate + CO2 + Hydrogen peroxide  (cytosol)
   Genes: WP_002516994.1

16. D-Lactate dehydrogenase irreversible (D_LACD), EC 1.1.2.4, 1.1.2.5
   2 Ferricytochrome c + D-lactate -> 2 Ferrocytochrome C + 2 H+ + Pyruvate  (cytosol)
   Genes: HMPREF9610_RS00075

17. S lactate acetaldehyde lyase formate forming (LACL)
   L-lactate -> Acetaldehyde + Formate  (cytosol)
   Genes: HMPREF9610_RS05305 or WP_002516666.1 or HMPREF9610_RS09385

18. D-lactate dehydrogenase (LDH_D2), EC 1.1.2.4
   D-lactate + Ubiquinone-8 -> Pyruvate + Ubiquinol-8  (cytosol)
   Genes: HMPREF9610_RS00075

19. L-Lactate dehydrogenase, irreversible (L_LACD)
   2 Ferricytochrome c + L-lactate -> 2 Ferrocytochrome C + 2 H+ + Pyruvate  (cytosol)
   Genes: HMPREF9610_RS06035 or HMPREF9610_RS07785 or WP_002515491.1 or HMPREF9610_RS02595

20. L-Lactate dehydrogenase (ubiquinone) (L_LACD2), EC 1.1.2.3
   L-lactate + Ubiquinone-8 -> Pyruvate + Ubiquinol-8  (cytosol)
   Genes: HMPREF9610_RS02595 or WP_002515491.1 or HMPREF9610_RS07785 or HMPREF9610_RS06035

21. L-Lactate dehydrogenase (menaquinone) (L_LACD3), EC 1.1.2.3
   L-lactate + Menaquinone 8 -> Menaquinol 8 + Pyruvate  (cytosol)
   Genes: HMPREF9610_RS07785 or WP_002515491.1 or HMPREF9610_RS02595 or HMPREF9610_RS06035

Genes: WP_002516030.1, HMPREF9610_RS03765, WP_002516775.1, HMPREF9610_RS09305, HMPREF9610_RS09605, HMPREF9610_RS02535, WP_002529727.1, HMPREF9610_RS08695, WP_002515577.1, HMPREF9610_RS05265, HMPREF9610_RS00065, HMPREF9610_RS06055, HMPREF9610_RS06060, HMPREF9610_RS06065, HMPREF9610_RS00075, HMPREF9610_RS05305, WP_002516666.1, HMPREF9610_RS09385, HMPREF9610_RS06035, HMPREF9610_RS07785, WP_002515491.1, HMPREF9610_RS02595, HMPREF9610_RS01860, HMPREF9610_RS04335, HMPREF9610_RS06435, WP_002515151.1, WP_002516994.1